Pathway: Steroid degradation - Enterobacter sp. YSU
KEGG pathway enty00984
Organism: Enterobacter sp. YSU (Prokaryotes > Bacteria > Enterobacteria > Enterobacter)
The steps and any description are KEGG's general ones. This genome's genes are matched to them by orthology.
Only part of this genome's gene assignments is listed here.
Class: Metabolism > Xenobiotics biodegradation and metabolism

[Reactions]
3-[(3aS,4S,5R,7aS)-5-Hydroxy-7a-methyl-1-oxooctahydro-1H-inden-4-yl]-3-oxopropanoyl-CoA => Acetyl-CoA + (3aS,4S,5R,7aS)-5-Hydroxy-7a-methyl-1-oxooctahydro-1H-indene-4-carboxyl-CoA. 3-[(3aS,4S,5R,7aS)-5-Hydroxy-7a-methyl-1-oxooctahydro-1H-inden-4-yl]-3-oxopropanoyl-CoA + CoA <=> (3aS,4S,5R,7aS)-5-Hydroxy-7a-methyl-1-oxooctahydro-1H-indene-4-carboxyl-CoA + Acetyl-CoA (R13479, EC 2.3.1.16). Catalysed by acetyl-CoA acyltransferase: fadA (H2Z33_08850), fadI (H2Z33_15510).
9-Carboxy-6-methyl-3,7-dioxononanoyl-CoA => Acetyl-CoA + 7-Carboxy-4-methyl-5-oxoheptanoyl-CoA. 9-Carboxy-6-methyl-3,7-dioxononanoyl-CoA + CoA <=> 7-Carboxy-4-methyl-5-oxoheptanoyl-CoA + Acetyl-CoA (R13483, EC 2.3.1.16). Catalysed by acetyl-CoA acyltransferase: fadA, fadI.
3,24-Dioxocholest-4-en-26-oyl-CoA => Propanoyl-CoA + 3-Oxochol-4-en-24-oyl-CoA. 3,24-Dioxocholest-4-en-26-oyl-CoA + CoA <=> 3-Oxochol-4-en-24-oyl-CoA + Propanoyl-CoA (R13467, EC 2.3.1.16). Catalysed by acetyl-CoA acyltransferase: fadA, fadI.
3,22-Dioxochol-4-en-24-oyl-CoA => Acetyl-CoA + 3-Oxopregnene-20-carboxyl-CoA. 3,22-Dioxochol-4-en-24-oyl-CoA + CoA <=> 3-Oxopregnene-20-carboxyl-CoA + Acetyl-CoA (R13471, EC 2.3.1.16). Catalysed by acetyl-CoA acyltransferase: fadA, fadI.
